Cardiolipin Biosynthesis CL(12:0/i-13:0/i-21:0/22:0) (SMP0193512)

Organism: Homo sapiens
Category: Metabolite Pathway / Metabolic

Summary:
Cardiolipin (CL) is an important component of the inner mitochondrial membrane where it constitutes about 20% of the total lipid composition. It is essential for the optimal function of numerous enzymes that are involved in mitochondrial energy metabolism (Wikipedia). Cardiolipin biosynthesis occurs mainly in the mitochondria, but there also exists an alternative synthesis route for CDP-diacylglycerol that takes place in the endoplasmic reticulum. This second route may supplement this pathway. All membrane-localized enzymes are coloured dark green in the image. First, dihydroxyacetone phosphate (or glycerone phosphate) from glycolysis is used by the cytosolic enzyme glycerol-3-phosphate dehydrogenase [NAD(+)] to synthesize sn-glycerol 3-phosphate. Second, the mitochondrial outer membrane enzyme glycerol-3-phosphate acyltransferase esterifies an acyl-group to the sn-1 position of sn-glycerol 3-phosphate to form 1-acyl-sn-glycerol 3-phosphate (lysophosphatidic acid or LPA). Third, the enzyme 1-acyl-sn-glycerol-3-phosphate acyltransferase converts LPA into phosphatidic acid (PA or 1,2-diacyl-sn-glycerol 3-phosphate) by esterifying an acyl-group to the sn-2 position of the glycerol backbone. PA is then transferred to the inner mitochondrial membrane to continue cardiolipin synthesis. Fourth, magnesium-dependent phosphatidate cytidylyltransferase catalyzes the conversion of PA into CDP-diacylglycerol. Fifth, CDP-diacylglycerol--glycerol-3-phosphate 3-phosphatidyltransferase synthesizes phosphatidylglycerophosphate (PGP). Sixth, phosphatidylglycerophosphatase and protein-tyrosine phosphatase dephosphorylates PGP to form phosphatidylglycerol (PG). Last, cardiolipin synthase catalyzes the synthesis of cardiolipin by transferring a phosphatidyl group from a second CDP-diacylglycerol to PG. It requires a divalent metal cation cofactor.

Reactions among these elements:
1. Dihydroxyacetone phosphate + NADH => Glycerol 3-phosphate + NAD; catalyst: Glycerol-3-phosphate dehydrogenase [NAD(+)], cytoplasmic (GPD1)
2. Lauroyl-CoA + Glycerol 3-phosphate => Coenzyme A + LysoPA(12:0/0:0); catalyst: Glycerol-3-phosphate acyltransferase (GPAM), glycerol-3-phosphate acyltransferase

Proteins:
Glycerol-3-phosphate dehydrogenase [NAD(+)], cytoplasmic (GPD1, P21695); 1-Acyl-sn-glycerol-3-phosphate acyltransferase epsilon (AGPAT5, Q9NUQ2); Phosphatidate cytidylyltransferase 2 (CDS2, O95674); CDP-diacylglycerol--glycerol-3-phosphate 3-phosphatidyltransferase, mitochondrial (PGS1, Q32NB8); Phosphatidylglycerophosphatase and protein-tyrosine phosphatase 1 (PTPMT1, Q8WUK0); Glycerol-3-phosphate acyltransferase

Genes in the diagram:
GPAM

Metabolites:
Coenzyme A; Cytidine monophosphate; Cytidine triphosphate; Dihydroxyacetone phosphate; Glycerol 3-phosphate; Hydrogen Ion; Isotridecanoyl-CoA; Lauroyl-CoA; LysoPA(12:0/0:0); NAD; NADH; PG(16:0/16:0); Phosphate; Pyrophosphate; Water

References:
PMID 16678169, PMID 21173190, PMID 22409430, PMID 18238778, PMID 16460752, PMID 24549054, PMID 7772607, PMID 14702039, PMID 17974005